Cardiolipin Biosynthesis CL(12:0/14:1(11Z)/20:1(13Z)/26:0) (PW006557)

Organism: Saccharomyces cerevisiae S288C
Source: YMDB

Reactions of these enzymes among the pathway's metabolites:
1. PA(12:0/14:1(11Z)) + Hydrogen Ion + Cytidine triphosphate => Pyrophosphate + CDP-DG(12:0/14:1(11Z)); enzyme: Phosphatidate cytidylyltransferase (CDS1), Phosphatidate cytidylyltransferase, mitochondrial (TAM41)
2. CDP-DG(12:0/14:1(11Z)) + Glycerol 3-phosphate => PGP(16:0/16:0) + Hydrogen Ion + Cytidine monophosphate; enzyme: CDP-diacylglycerol--glycerol-3-phosphate 3-phosphatidyltransferase (PGS1)
3. PGP(16:0/16:0) + water => phosphate + PG(16:0/16:0); enzyme: Phosphatidylglycerophosphatase GEP4, mitochondrial (GEP4)
4. PG(16:0/16:0) + CDP-DG(20:1(13Z)/26:0) => Cytidine monophosphate + Hydrogen Ion + CL(12:0/14:1(11Z)/20:1(13Z)/26:0); enzyme: Cardiolipin synthase (CRD1)
5. CL(12:0/14:1(11Z)/20:1(13Z)/26:0) => 1-MLCL(0:0/16:0/16:0/16:0); enzyme: Cld1p (N1P9W4)
6. 2-MLCL(16:0/16:0/16:0/0:0) => CL(12:0/14:1(11Z)/20:1(13Z)/26:0); enzyme: Taz1p (N1NWI7)

Proteins:
Probable 1-acyl-sn-glycerol-3-phosphate acyltransferase (SLC1, YDL052C, P33333); Glycerol-3-phosphate O-acyltransferase 1 (GPT1, YBL011W, P32784); Glycerol-3-phosphate O-acyltransferase 2 (GPT2, YKR067W, P36148); Lysophospholipid acyltransferase (ALE1, YOR175C, Q08548); CDP-diacylglycerol--glycerol-3-phosphate 3-phosphatidyltransferase (PGS1, YCL004W, P25578); Phosphatidate cytidylyltransferase (CDS1, YBR029C, P38221); Cardiolipin synthase (CRD1, YDL142C, Q07560); Lipase 5 (TGL5, YOR081C, Q12043); Lipase 4 (TGL4, YKR089C, P36165); Phosphatidylglycerophosphatase GEP4, mitochondrial (GEP4, YHR100C, P38812); Taz1p (N1NWI7); Cld1p (N1P9W4); Mitochondrial distribution and morphology protein 35 (MDM35, YKL053C-A, O60200); Mitochondrial distribution and morphology protein 10 (MDM10, YAL010C, P18409); Maintenance of mitochondrial morphology protein 1 (MMM1, YLL006W, P41800); Mitochondrial distribution and morphology protein 34 (MDM34, YGL219C, P53083); Phosphatidate cytidylyltransferase, mitochondrial (TAM41, YGR046W, P53230); Protein UPS1, mitochondrial (UPS1, YLR193C, Q05776); Lysophosphatidic acid:oleoyl-CoA acyltransferase 1 (LOA1, YPR139C, Q06508); Mitochondrial distribution and morphology protein 12 (MDM12, YOL009C, Q92328)

Metabolites:
Coenzyme A; Glycerol 3-phosphate; Pyrophosphate; LPA(16:0/0:0); Cytidine triphosphate; Palmityl-CoA; Dihydroxyacetone phosphate; Cytidine monophosphate; NADPH; NADP; hexadec-2-enoyl-CoA; palmitoyl-CoA; hydron; water; phosphate; PA(16:0/16:1(9Z)); CL(12:0/14:1(11Z)/20:1(13Z)/26:0); 1-MLCL(0:0/16:0/16:0/16:0); 2-MLCL(16:0/16:0/16:0/0:0); CDP-DG(12:0/14:1(11Z)); CDP-DG(20:1(13Z)/26:0); PA(12:0/14:1(11Z)); PGP(16:0/16:0); PG(16:0/16:0); Glycerone phosphate